Cardiolipin Biosynthesis CL(16:1(9Z)/14:0/14:0/18:0) (SMP0283665)

Organism: Mus musculus
Category: Metabolite Pathway / Metabolic

Description:
Cardiolipin (CL) is an important component of the inner mitochondrial membrane where it constitutes about 20% of the total lipid composition. It is essential for the optimal function of numerous enzymes that are involved in mitochondrial energy metabolism (Wikipedia). Cardiolipin biosynthesis occurs mainly in the mitochondria, but there also exists an alternative synthesis route for CDP-diacylglycerol that takes place in the endoplasmic reticulum. This second route may supplement this pathway. All membrane-localized enzymes are coloured dark green in the image. First, dihydroxyacetone phosphate (or glycerone phosphate) from glycolysis is used by the cytosolic enzyme glycerol-3-phosphate dehydrogenase [NAD(+)] to synthesize sn-glycerol 3-phosphate. Second, the mitochondrial outer membrane enzyme glycerol-3-phosphate acyltransferase esterifies an acyl-group to the sn-1 position of sn-glycerol 3-phosphate to form 1-acyl-sn-glycerol 3-phosphate (lysophosphatidic acid or LPA). Third, the enzyme 1-acyl-sn-glycerol-3-phosphate acyltransferase converts LPA into phosphatidic acid (PA or 1,2-diacyl-sn-glycerol 3-phosphate) by esterifying an acyl-group to the sn-2 position of the glycerol backbone. PA is then transferred to the inner mitochondrial membrane to continue cardiolipin synthesis. Fourth, magnesium-dependent phosphatidate cytidylyltransferase catalyzes the conversion of PA into CDP-diacylglycerol. Fifth, CDP-diacylglycerol--glycerol-3-phosphate 3-phosphatidyltransferase synthesizes phosphatidylglycerophosphate (PGP). Sixth, phosphatidylglycerophosphatase and protein-tyrosine phosphatase dephosphorylates PGP to form phosphatidylglycerol (PG). Last, cardiolipin synthase catalyzes the synthesis of cardiolipin by transferring a phosphatidyl group from a second CDP-diacylglycerol to PG. It requires a divalent metal cation cofactor.

Reactions among these elements:
1. Dihydroxyacetone phosphate + NADH => Glycerol 3-phosphate + NAD; enzyme: Glycerol-3-phosphate dehydrogenase [NAD(+)], cytoplasmic (Gpd1)

Proteins:
Glycerol-3-phosphate dehydrogenase [NAD(+)], cytoplasmic (Gpd1, P13707); Glycerol-3-phosphate dehydrogenase [NAD(+)], cytoplasmic (Gpd1, Q5DTS5); 1-Acyl-sn-glycerol-3-phosphate acyltransferase epsilon (Agpat5, Q9D1E8); 1-acyl-sn-glycerol-3-phosphate acyltransferase epsilon (Agpat5, Q8CGN6); Phosphatidate cytidylyltransferase 2 (Cds2, Q99L43); Phosphatidate cytidylyltransferase 2 (Cds2, Q6NSU1); CDP-diacylglycerol--glycerol-3-phosphate 3-phosphatidyltransferase, mitochondrial (Pgs1, Q8BHF7); CDP-diacylglycerol--glycerol-3-phosphate 3-phosphatidyltransferase, mitochondrial (Pgs1, Q8R4R7); Phosphatidylglycerophosphatase and protein-tyrosine phosphatase 1 (Ptpmt1, Q66GT5); Phosphatidylglycerophosphatase and protein-tyrosine phosphatase 1 (Ptpmt1, Q9D622); Glycerol-3-phosphate acyltransferase; Cardiolipin synthase

Genes in the diagram:
Gpam, Crls1

Metabolites:
CDP-DG(14:0/18:0); CDP-DG(16:1(9Z)/14:0); Coenzyme A; Cytidine monophosphate; Cytidine triphosphate; Dihydroxyacetone phosphate; Glycerol 3-phosphate; Hydrogen Ion; LysoPA(16:1(9Z)/0:0); NAD; NADH; PA(16:1(9Z)/14:0); PG(16:0/16:0); PGP(16:1(9Z)/14:0); Phosphate; Pyrophosphate; Tetradecanoyl-CoA ; Water

References:
PMID 3027100, PMID 3755721, PMID 3015943, PMID 1721057, PMID 16682971, PMID 16141072